The Consensus Genome-Scale Metabolic Model of Yeast (kaistsystemsbiology/MEResource): Biosynthesis of unsaturated fatty acids
Organism: Saccharomyces cerevisiae S288C
5 reactions and 5 genes.
The model file names no subsystems; reactions are grouped by the subsystem or pathway that their identifiers have in BiGG, VMH, KEGG or MetaCyc, so a group may be only a fragment of its pathway.

reaction | equation | compartment | EC | gene rule | PMID
elongase II (3-oxooctadecanoyl-CoA) | malonyl-CoA + H+ + palmitoyl-CoA → carbon dioxide + coenzyme A + 3-oxooctadecanoyl-CoA | endoplasmic reticulum membrane | 2.3.1.199 | ELO2 [YCR034W] | 22345606
B-ketoacyl-CoA reductase (3-hydroxyoctadecanoyl-CoA) | H+ + 3-oxooctadecanoyl-CoA + NADPH → NADP(+) + 3-hydroxyoctadecanoyl-CoA | endoplasmic reticulum membrane | 1.1.1.330 | IFA38 [YBR159W] | 22345606
B-hydroxyacyl-CoA dehydratase (trans-octadec-2-enoyl-CoA) | 3-hydroxyoctadecanoyl-CoA ⇌ H2O + trans-octadec-2-enoyl-CoA | endoplasmic reticulum membrane | 4.2.1.134 | PHS1 [YJL097W] | 22345606
trans-2-enoyl-CoA reductase (n-C18:0CoA) | H+ + NADPH + trans-octadec-2-enoyl-CoA → stearoyl-CoA + NADP(+) | endoplasmic reticulum membrane | 1.3.1.93 | TSC13 [YDL015C] | 22345606
peroxisomal acyl-CoA thioesterase (18:1) | H2O + oleoyl-CoA → coenzyme A + H+ + oleate | peroxisome | 3.1.2.2 | TES1 [YJR019C] | 16490786